Model Exported from COBRA Toolbox (emilpaulitz/PCM): MetaCyc:L-arginine degradation VI (arginase 2 pathway)
Organism: an organism or community that the file does not name
3 reactions and 2 genes.

1. (spontaneous) (R03314)
   L-glutamic <-> H2O, water + H+, proton + (S)-1-pyrroline-5-carboxylate  (chloroplast)

2. L-arginine amidinohydrolase (R00551), EC 3.5.3.1
   H2O, water + L-Arginine <-> L-Ornithine + Urea  (chloroplast)
   Genes: lcl_NC_052360.1_prot_XP_038875641.1_2594 or lcl_NC_052360.1_prot_XP_038906761.1_1427
   Note: Imported from aragem model, gpr from Uniprot

3. L-ornithine:2-oxo-acid aminotransferase (R00667), EC 2.6.1.13
   alpha-Ketoglutarate, 2-Oxoglutarate + L-Ornithine + H+, proton <-> Glutamate + L-glutamic  (chloroplast)
   Note: Evidence and GPR from Uniprot or BRENDA

Genes: lcl_NC_052360.1_prot_XP_038875641.1_2594, lcl_NC_052360.1_prot_XP_038906761.1_1427